Ubiquinone and other terpenoid-quinone biosynthesis in Chlamydia trachomatis serovar G (strain G/9301)
Subsystem of Path2Models BMID000000142752, a genome-scale metabolic model of Chlamydia trachomatis serovar G (strain G/9301). It holds 12 reactions and 4 genes.
The model assigns no subsystems; reactions are grouped by the KEGG pathway of their KEGG reaction, so a group may be only a fragment of its pathway. Arrows are two-way because the pipeline did not curate directions.

- H(+) + 4-Hydroxy-3-polyprenylbenzoate <=> CO(2) + 2-Polyprenylphenol in the intracellular. 4-hydroxy-3-polyprenylbenzoate carboxy-lyase (EC 4.1.1.-), encoded by CTG9301_01130. KEGG R04985.
- H(+) + 4-hydroxy-3-octaprenylbenzoate <=> CO(2) + 2-octaprenylphenol in the intracellular. 3-octaprenyl-4-hydroxybenzoate carboxy-lyase (EC 4.1.1.-), encoded by CTG9301_01130 or MetaCyc_GJU4_231_MONOMER. KEGG R04986.
- 3-(all-trans-octaprenyl)benzene-1,2-diol + H2O + NADP(+) <=> H(+) + 2-octaprenylphenol + dioxygen + NADPH in the intracellular. R04987 (EC 1.14.13.-), no gene assigned. KEGG R04987.
- H(+) + Phylloquinone + S-adenosyl-L-homocysteine <=> S-adenosyl-L-methionine + demethylphylloquinone in the intracellular. R06859 (EC 2.1.1.163), encoded by CTG9301_02225. KEGG R06859.
- H(+) + S-adenosyl-L-homocysteine + Menaquinone <=> S-adenosyl-L-methionine + 2-Demethylmenaquinone in the intracellular. S-adenosyl-L-methione:demethylmenaquinone methyltransferase (EC 2.1.1.163), encoded by CTG9301_02225. KEGG R04993.
- S-adenosyl-L-homocysteine + 2-Polyprenyl-3-methyl-6-methoxy-1,4-benzoquinone <=> S-adenosyl-L-methionine + 2-Polyprenyl-6-methoxy-1,4-benzoquinone in the intracellular. R08774 (EC 2.1.1.201), encoded by CTG9301_02225. KEGG R08774.
- H(+) + S-adenosyl-L-homocysteine + 2-Octaprenyl-3-methyl-6-methoxy-1,4-benzoquinone <=> S-adenosyl-L-methionine + 6-methoxy-2-octaprenyl-1,4-benzoquinone in the intracellular. methyltransferase (EC 2.1.1.163, 2.1.1.201), encoded by CTG9301_02225. KEGG R04990.
- H(+) + 2-methoxy-6-(all-trans-octaprenyl)phenol + S-adenosyl-L-homocysteine <=> S-adenosyl-L-methionine + 3-(all-trans-octaprenyl)benzene-1,2-diol in the intracellular. S-adenosyl-L-methionine:3-(all-trans-octaprenyl)benzene-1,2-diol 2-O-methyltransferase (EC 2.1.1.222, 2.1.1.64), no gene assigned. KEGG R04988.
- H(+) + diphosphate(3-) + 4-Hydroxy-3-polyprenylbenzoate <=> 4-hydroxybenzoate + all-trans-Polyprenyl diphosphate in the intracellular. Polyisopentenylpyrolinate:4-hydroxybenzoate nonaprenyltransferase (EC 2.5.1.-, 2.5.1.39), encoded by CTG9301_01125. KEGG R05000.
- 4-hydroxybenzoate + all-trans-Octaprenyl diphosphate <=> diphosphate(3-) + 4-hydroxy-3-octaprenylbenzoate in the intracellular. all-trans-octaprenyl-diphosphate:4-hydroxybenzoate 3-octaprenyltransferase (EC 2.5.1.-, 2.5.1.39), encoded by CTG9301_01125. KEGG R05615.
- all-trans-Hexaprenyl diphosphate + 4-hydroxybenzoate <=> diphosphate(3-) + 3-hexaprenyl-4-hydroxybenzoate in the intracellular. R05616 (EC 2.5.1.-, 2.5.1.39), no gene assigned. KEGG R05616.
- H(+) + diphosphate(3-) + nonaprenyl-4-hydroxybenzoate <=> 4-hydroxybenzoate + Solanesyl diphosphate in the intracellular. solanesyl-diphosphate:4-hydroxybenzoate nonaprenyltransferase (EC 2.5.1.39), no gene assigned. KEGG R07273.